A KEGG organism pathway
Organism: Capnocytophaga sp. H2931 (Prokaryotes > Bacteria > Bacteroidota > Capnocytophaga)
Derived from the reference map by orthology, which does not show that the pathway is active here.

Reactions:
* Nicotinate D-ribonucleotide <=> Deamino-NAD+. ATP + Nicotinate D-ribonucleotide <=> Diphosphate + Deamino-NAD+ (R03005, EC 2.7.7.18). Catalysed by nicotinate-nucleotide adenylyltransferase: CGC52_11060.
* Deamino-NAD+ => NAD+. ATP + Deamino-NAD+ + Ammonia <=> AMP + Diphosphate + NAD+ (R00189, EC 6.3.1.5). Catalysed by NAD+ synthase: nadE (CGC52_06235).
* Succinate semialdehyde => Succinate. Succinate semialdehyde + NAD+ + H2O <=> Succinate + NADH + H+ (R00713, EC 1.2.1.16). Catalysed by succinate-semialdehyde dehydrogenase / glutarate-semialdehyde dehydrogenase: CGC52_02600.
* Succinate semialdehyde => Succinate. Succinate semialdehyde + NADP+ + H2O <=> Succinate + NADPH + H+ (R00714, EC 1.2.1.16, 1.2.1.79). Catalysed by succinate-semialdehyde dehydrogenase / glutarate-semialdehyde dehydrogenase: CGC52_02600.
* Nicotinate D-ribonucleotide <=> Nicotinate. Nicotinate D-ribonucleotide + Diphosphate + ADP + Orthophosphate <=> Nicotinate + 5-Phospho-alpha-D-ribose 1-diphosphate + ATP + H2O + H+ (R01724, EC 6.3.4.21). Catalysed by nicotinate phosphoribosyltransferase: pncB (CGC52_08085).
* Nicotinate D-ribonucleotide => Nicotinate D-ribonucleoside. Nicotinate D-ribonucleotide + H2O <=> Nicotinate D-ribonucleoside + Orthophosphate (R03346, EC 3.1.3.5). Catalysed by 5'-nucleotidase: CGC52_01215; 5'/3'-nucleotidase: CGC52_10210.
* Nicotinate D-ribonucleoside <=> Nicotinate. Nicotinate D-ribonucleoside + Orthophosphate <=> Nicotinate + alpha-D-Ribose 1-phosphate + H+ (R02295, EC 2.4.2.1). Catalysed by purine-nucleoside phosphorylase: CGC52_10325.
* Nicotinamide => Nicotinate. Nicotinamide + H2O <=> Nicotinate + Ammonia (R01268, EC 3.5.1.19). Catalysed by nicotinamidase/pyrazinamidase: CGC52_03395.
* Nicotinamide D-ribonucleotide <=> NAD+. ATP + Nicotinamide D-ribonucleotide <=> Diphosphate + NAD+ (R00137, EC 2.7.7.18). Catalysed by nicotinate-nucleotide adenylyltransferase: CGC52_11060.
* NAD+ => NADP+. ATP + NAD+ <=> ADP + NADP+ (R00104, EC 2.7.1.23). Catalysed by NAD+ kinase: CGC52_04465.
* NAD+ => Nicotinamide. NAD+ + Histone N6-acetyl-L-lysine + H2O <=> Nicotinamide + Histone-L-lysine + O-Acetyl-ADP-ribose + H+ (R10633, EC 2.3.1.286). Catalysed by NAD-dependent protein deacetylase/lipoamidase: CGC52_06910, CGC52_00235.
* NAD+ => Nicotinamide. NAD+ + Protein N6-acetyl-L-lysine + H2O <=> Nicotinamide + Protein lysine + O-Acetyl-ADP-ribose + H+ (R10634, EC 2.3.1.286). Catalysed by NAD-dependent protein deacetylase/lipoamidase: CGC52_06910, CGC52_00235.
* Nicotinamide D-ribonucleotide => Nicotinamide-beta-riboside. Nicotinamide D-ribonucleotide + H2O <=> Nicotinamide-beta-riboside + Orthophosphate (R02323, EC 3.1.3.5). Catalysed by 5'-nucleotidase: CGC52_01215; 5'/3'-nucleotidase: CGC52_10210.
* Nicotinamide-beta-riboside <=> Nicotinamide. Nicotinamide-beta-riboside + Orthophosphate <=> Nicotinamide + alpha-D-Ribose 1-phosphate (R02294, EC 2.4.2.1). Catalysed by purine-nucleoside phosphorylase: CGC52_10325.

Name of this pathway: Nicotinate and nicotinamide metabolism - Capnocytophaga sp. H2931
KEGG pathway capq00760
Class: Metabolism > Metabolism of cofactors and vitamins
